A KEGG organism pathway
Organism: Blattabacterium sp. (Mastotermes darwiniensis) (Prokaryotes > Bacteria > Bacteroidota > Blattabacterium)
Genes are placed on KEGG's reference pathway by orthology. The organism may not use every step.

## Interactions and regulation (reference wiring, genes placed by orthology)
  beta-Lactam antibiotics inhibits mrcA, mrdA and ftsI.

## Genes
  mrcA (MADAR_332): penicillin-binding protein 1A [K05366; EC 2.4.99.28, 3.4.16.4]
  mrdA (MADAR_010): putative penicillin-binding protein 2 [K05515; EC 3.4.16.4]
  ftsI (MADAR_122): FtsI-like transpeptidase/penicillin-binding protein [K03587; EC 3.4.16.4]

The pathway described above: beta-Lactam resistance - Blattabacterium sp. (Mastotermes darwiniensis)
KEGG pathway bmm01501
Class: Human Diseases > Drug resistance: antimicrobial
